Biosynthesis of cofactors - Aspergillus chevalieri (part 1 of 2)
KEGG pathway ache01240
Organism: Aspergillus chevalieri (Eukaryotes > Fungi > Ascomycetes > Eurotiomycetes)
Projected from a reference pathway through KEGG orthologs, so not all of it need apply to this organism.
Only part of this genome's gene assignments is listed here.
Class: Pathway map

Heme biosynthesis, animals and fungi, glycine => heme (module M00868, complete in this genome)
(1) Glycine => 5-Aminolevulinate. Succinyl-CoA + Glycine <=> 5-Aminolevulinate + CoA + CO2 (R00830, EC 2.3.1.37). Catalysed by 5-aminolevulinate synthase: HEM1 (ACHE_20491S).
(2) 5-Aminolevulinate => Porphobilinogen. 2 5-Aminolevulinate <=> Porphobilinogen + 2 H2O (R00036, EC 4.2.1.24). Catalysed by porphobilinogen synthase: HEM2 (ACHE_31013A).
(3) Porphobilinogen => Hydroxymethylbilane. 4 Porphobilinogen + H2O <=> Hydroxymethylbilane + 4 Ammonia (R00084, EC 2.5.1.61). Catalysed by hydroxymethylbilane synthase: HEM3 (ACHE_41195S).
(4) Hydroxymethylbilane => Uroporphyrinogen III. Hydroxymethylbilane <=> Uroporphyrinogen III + H2O (R03165, EC 4.2.1.75). Catalysed by uroporphyrinogen-III synthase: ACHE_10513S.
(5) Uroporphyrinogen III => Coproporphyrinogen III. Uroporphyrinogen III <=> Coproporphyrinogen III + 4 CO2 (R03197, EC 4.1.1.37). Catalysed by uroporphyrinogen decarboxylase: HEM12 (ACHE_11692A).
(6) Coproporphyrinogen III => Protoporphyrinogen IX. Coproporphyrinogen III + Oxygen <=> Protoporphyrinogen IX + 2 CO2 + 2 H2O (R03220, EC 1.3.3.3). Catalysed by coproporphyrinogen III oxidase: HEM13 (ACHE_11266A).
(7) Protoporphyrinogen IX => Protoporphyrin. Protoporphyrinogen IX + 3 Oxygen <=> Protoporphyrin + 3 Hydrogen peroxide (R03222, EC 1.3.3.4). Catalysed by protoporphyrinogen/coproporphyrinogen III oxidase: HEM14 (ACHE_80642S).
(8) Protoporphyrin => Heme. Protoporphyrin + Fe2+ <=> Heme + 2 H+ (R00310, EC 4.98.1.1). Catalysed by protoporphyrin/coproporphyrin ferrochelatase: HEM15 (ACHE_21323S).

De novo pyrimidine biosynthesis, glutamine (+ PRPP) => UMP (module M00051, complete in this genome)
(1) L-Glutamine => Carbamoyl phosphate. 2 ATP + L-Glutamine + HCO3- + H2O <=> 2 ADP + Orthophosphate + L-Glutamate + Carbamoyl phosphate (R00575, EC 6.3.5.5). Catalysed by carbamoyl-phosphate synthase large subunit: CPA2 (ACHE_40977S); carbamoyl-phosphate synthase small subunit: CPA1 (ACHE_20350A); carbamoyl-phosphate synthase / aspartate carbamoyltransferase: ACHE_60114A.
(2) Carbamoyl phosphate => N-Carbamoyl-L-aspartate. Carbamoyl phosphate + L-Aspartate <=> Orthophosphate + N-Carbamoyl-L-aspartate (R01397, EC 2.1.3.2). Catalysed by carbamoyl-phosphate synthase / aspartate carbamoyltransferase: ACHE_60114A.
(3) N-Carbamoyl-L-aspartate => (S)-Dihydroorotate. (S)-Dihydroorotate + H2O <=> N-Carbamoyl-L-aspartate (R01993, EC 3.5.2.3). Catalysed by dihydroorotase: ACHE_30113S.
(4) (S)-Dihydroorotate => Orotate. (S)-Dihydroorotate + Quinone <=> Orotate + Hydroquinone (R01868, EC 1.3.5.2). Catalysed by dihydroorotate dehydrogenase: URA9 (ACHE_40612S).
(5) Orotate + 5-Phospho-alpha-D-ribose 1-diphosphate => Orotidine 5'-phosphate. Orotidine 5'-phosphate + Diphosphate <=> Orotate + 5-Phospho-alpha-D-ribose 1-diphosphate (R01870, EC 2.4.2.10). Catalysed by orotate phosphoribosyltransferase: URA5 (ACHE_40647A).
(6) Orotidine 5'-phosphate => UMP. Orotidine 5'-phosphate <=> UMP + CO2 (R00965, EC 4.1.1.23). Catalysed by orotidine-5'-phosphate decarboxylase: URA3 (ACHE_50366A).

Thiamine biosynthesis, pyridoxal-5P => TMP/thiamine/TPP (module M00898, complete in this genome)
(1) Glycine + NAD+ => ADP-5-ethyl-4-methylthiazole-2-carboxylate. NAD+ + Glycine + [Protein]-L-cysteine <=> ADP-5-ethyl-4-methylthiazole-2-carboxylate + Nicotinamide + [Protein]-dehydroalanine + 3 H2O (R10685, EC 2.4.2.60). Catalysed by cysteine-dependent adenosine diphosphate thiazole synthase: THI4 (ACHE_80625S).
(2) ADP-5-ethyl-4-methylthiazole-2-carboxylate => 2-(2-Carboxy-4-methylthiazol-5-yl)ethyl phosphate. Reaction R10711.
(3) New starting compound: Pyridoxal phosphate => 4-Amino-2-methyl-5-(phosphooxymethyl)pyrimidine. Pyridoxal phosphate + L-Histidine <=> 4-Amino-2-methyl-5-(phosphooxymethyl)pyrimidine (R10686). Catalysed by pyrimidine precursor biosynthesis enzyme: NMT1_1 (ACHE_51007S).
(4) 4-Amino-2-methyl-5-(phosphooxymethyl)pyrimidine => 4-Amino-5-hydroxymethyl-2-methylpyrimidine diphosphate. ATP + 4-Amino-2-methyl-5-(phosphooxymethyl)pyrimidine <=> ADP + 4-Amino-5-hydroxymethyl-2-methylpyrimidine diphosphate (R04509, EC 2.7.4.7). Catalysed by hydroxymethylpyrimidine/phosphomethylpyrimidine kinase / thiaminase: ACHE_40584S.
(5) 4-Amino-5-hydroxymethyl-2-methylpyrimidine diphosphate + 2-(2-Carboxy-4-methylthiazol-5-yl)ethyl phosphate => Thiamin monophosphate. 4-Amino-5-hydroxymethyl-2-methylpyrimidine diphosphate + 2-(2-Carboxy-4-methylthiazol-5-yl)ethyl phosphate <=> Thiamin monophosphate + Diphosphate + CO2 (R10712, EC 2.5.1.3). Catalysed by thiamine-phosphate diphosphorylase / hydroxyethylthiazole kinase: ACHE_50920A.
(6) Thiamin monophosphate => Thiamine. Thiamin monophosphate + H2O <=> Thiamine + Orthophosphate (R02135, EC 3.1.3.1). Catalysed by alkaline phosphatase: ACHE_20757A.
(7) Thiamine => Thiamin diphosphate. ATP + Thiamine <=> AMP + Thiamin diphosphate (R00619, EC 2.7.6.2). Catalysed by thiamine pyrophosphokinase: ACHE_41020A, ACHE_60934A.

Adenine ribonucleotide biosynthesis, IMP => ADP,ATP (module M00049, complete in this genome)
(1) IMP => N6-(1,2-Dicarboxyethyl)-AMP. GTP + IMP + L-Aspartate <=> GDP + Orthophosphate + N6-(1,2-Dicarboxyethyl)-AMP (R01135, EC 6.3.4.4). Catalysed by adenylosuccinate synthase: ACHE_30686A.
(2) N6-(1,2-Dicarboxyethyl)-AMP => AMP. N6-(1,2-Dicarboxyethyl)-AMP <=> Fumarate + AMP (R01083, EC 4.3.2.2). Catalysed by adenylosuccinate lyase: ADE13 (ACHE_40674S).
(3) AMP => ADP. ATP + AMP <=> 2 ADP (R00127, EC 2.7.4.3). Catalysed by adenylate kinase: ADK1 (ACHE_11261S); adenylate kinase: FAP7 (ACHE_11226S). Alternatively: Nucleoside triphosphate + AMP <=> NDP + ADP (R00333, EC 2.7.4.10). Catalysed by nucleoside-triphosphate--adenylate kinase: ACHE_11731A.
(4) ADP => ATP. ATP + NDP <=> ADP + Nucleoside triphosphate (R00331, EC 2.7.4.6). Catalysed by nucleoside-diphosphate kinase: NDK1 (ACHE_50692S).

Pyrimidine ribonucleotide biosynthesis, UMP => UDP/UTP,CDP/CTP (module M00052, complete in this genome)
(1) UMP <=> UDP. ATP + UMP <=> ADP + UDP (R00158, EC 2.7.4.14). Catalysed by UMP-CMP kinase: ACHE_40228S.
(2) UDP <=> UTP. ATP + UDP <=> ADP + UTP (R00156, EC 2.7.4.6). Catalysed by nucleoside-diphosphate kinase: NDK1.
(3) UTP => CTP. ATP + UTP + Ammonia <=> ADP + Orthophosphate + CTP (R00571, EC 6.3.4.2). Catalysed by CTP synthase: URA7 (ACHE_41053A). Alternatively: ATP + UTP + L-Glutamine + H2O <=> ADP + Orthophosphate + CTP + L-Glutamate (R00573, EC 6.3.4.2). Catalysed by CTP synthase: URA7.
(4) CTP <=> CDP. ATP + CDP <=> ADP + CTP (R00570, EC 2.7.4.6). Catalysed by nucleoside-diphosphate kinase: NDK1.

Biotin biosynthesis, pimeloyl-ACP/CoA => biotin (module M00123, complete in this genome)
(1) Pimeloyl-[acyl-carrier protein] => 8-Amino-7-oxononanoate. Pimeloyl-[acyl-carrier protein] + L-Alanine <=> 8-Amino-7-oxononanoate + Acyl-carrier protein + CO2 (R10124, EC 2.3.1.47). Catalysed by 8-amino-7-oxononanoate synthase: ACHE_50094A.
(2) New starting compound: Pimeloyl-CoA => 8-Amino-7-oxononanoate. Pimeloyl-CoA + L-Alanine <=> 8-Amino-7-oxononanoate + CoA + CO2 (R03210, EC 2.3.1.47). Catalysed by 8-amino-7-oxononanoate synthase: ACHE_50094A.
(3) 8-Amino-7-oxononanoate => 7,8-Diaminononanoate. S-Adenosyl-L-methionine + 8-Amino-7-oxononanoate <=> S-Adenosyl-4-methylthio-2-oxobutanoate + 7,8-Diaminononanoate (R03231, EC 2.6.1.62). Catalysed by bifunctional dethiobiotin synthetase / spermidine---8-amino-7-oxononanoate transaminase: ACHE_50095S.
(4) 7,8-Diaminononanoate => Dethiobiotin. ATP + 7,8-Diaminononanoate + CO2 <=> ADP + Orthophosphate + Dethiobiotin (R03182, EC 6.3.3.3). Catalysed by bifunctional dethiobiotin synthetase / spermidine---8-amino-7-oxononanoate transaminase: ACHE_50095S.
(5) Dethiobiotin => Biotin. Dethiobiotin + Sulfur donor + 2 S-Adenosyl-L-methionine + 2 e- + 2 H+ <=> Biotin + 2 L-Methionine + 2 5'-Deoxyadenosine (R01078, EC 2.8.1.6). Catalysed by biotin synthase: BIO2 (ACHE_50096S).

C1-unit interconversion, eukaryotes (module M00141, complete in this genome)
(1) Tetrahydrofolate => 5,10-Methylenetetrahydrofolate. 5,10-Methylenetetrahydrofolate + Glycine + H2O <=> Tetrahydrofolate + L-Serine (R00945, EC 2.1.2.1). Catalysed by glycine hydroxymethyltransferase: SHM2 (ACHE_20882A), SHM1 (ACHE_50324S).
(2) 5,10-Methylenetetrahydrofolate <=> 5,10-Methenyltetrahydrofolate. 5,10-Methylenetetrahydrofolate + NADP+ <=> 5,10-Methenyltetrahydrofolate + NADPH (R01220, EC 1.5.1.5). Catalysed by methylenetetrahydrofolate dehydrogenase (NADP+) / methenyltetrahydrofolate cyclohydrolase / formyltetrahydrofolate synthetase: ADE3 (ACHE_70059A).
(3) 5,10-Methenyltetrahydrofolate <=> 10-Formyltetrahydrofolate. 5,10-Methenyltetrahydrofolate + H2O <=> 10-Formyltetrahydrofolate + H+ (R01655, EC 3.5.4.9). Catalysed by methylenetetrahydrofolate dehydrogenase (NADP+) / methenyltetrahydrofolate cyclohydrolase / formyltetrahydrofolate synthetase: ADE3.
(4) 10-Formyltetrahydrofolate => Tetrahydrofolate. Tetrahydrofolate + Formate + ATP <=> ADP + Orthophosphate + 10-Formyltetrahydrofolate (R00943, EC 6.3.4.3). Catalysed by methylenetetrahydrofolate dehydrogenase (NADP+) / methenyltetrahydrofolate cyclohydrolase / formyltetrahydrofolate synthetase: ADE3.

Glutathione biosynthesis, glutamate => glutathione (module M00118, complete in this genome)
(1) L-Glutamate => gamma-L-Glutamyl-L-cysteine. ATP + L-Glutamate + L-Cysteine <=> ADP + Orthophosphate + gamma-L-Glutamyl-L-cysteine (R00894, EC 6.3.2.2). Catalysed by glutamate---cysteine ligase catalytic subunit: GCS1_1 (ACHE_20140S); glutamate---cysteine ligase regulatory subunit: ACHE_20069S.
(2) gamma-L-Glutamyl-L-cysteine => Glutathione. ATP + gamma-L-Glutamyl-L-cysteine + Glycine <=> ADP + Orthophosphate + Glutathione (R00497, EC 6.3.2.3). Catalysed by glutathione synthase: ACHE_20531S.

Lipoic acid biosynthesis, eukaryotes, octanoyl-ACP => dihydrolipoyl-H (module M00882, complete in this genome)
(1) Octanoyl-[acp] => [Glycine cleavage system H]-N6-octanoyl-L-lysine. Octanoyl-[acp] + Glycine cleavage system H <=> [Glycine cleavage system H]-N6-octanoyl-L-lysine + Acyl-carrier protein (R12428, EC 2.3.1.181). Catalysed by lipoyl(octanoyl) transferase 2: ACHE_70408A.
(2) [Glycine cleavage system H]-N6-octanoyl-L-lysine => Dihydrolipoylprotein. [Glycine cleavage system H]-N6-octanoyl-L-lysine + [Fe-S] cluster scaffold protein carrying a [4Fe-4S]2+ cluster + 2 S-Adenosyl-L-methionine + 2 Reduced [2Fe-2S] ferredoxin + 8 H+ <=> Dihydrolipoylprotein + [Fe-S] cluster scaffold protein + 2 Hydrogen sulfide + 4 Fe2+ + 2 L-Methionine + 2 5'-Deoxyadenosine + 2 Oxidized [2Fe-2S] ferredoxin (R12424, EC 2.8.1.8). Catalysed by lipoyl synthase: ACHE_70426A.

Riboflavin biosynthesis, fungi, GTP => riboflavin/FMN/FAD (module M00911, partly present)
(1) GTP => 2,5-Diamino-6-(5-phospho-D-ribosylamino)pyrimidin-4(3H)-one. GTP + 4 H2O <=> Formate + 2,5-Diamino-6-(5-phospho-D-ribosylamino)pyrimidin-4(3H)-one + 2 Orthophosphate (R00425, EC 3.5.4.25). Catalysed by GTP cyclohydrolase II: RIB1 (ACHE_30445S).
(2) 2,5-Diamino-6-(5-phospho-D-ribosylamino)pyrimidin-4(3H)-one => 2,5-Diamino-6-(5-phospho-D-ribitylamino)pyrimidin-4(3H)-one. 2,5-Diamino-6-(5-phospho-D-ribosylamino)pyrimidin-4(3H)-one + NADH + H+ <=> 2,5-Diamino-6-(5-phospho-D-ribitylamino)pyrimidin-4(3H)-one + NAD+ (R09375, EC 1.1.1.302). Catalysed by 2,5-diamino-6-(ribosylamino)-4(3H)-pyrimidinone 5'-phosphate reductase: RIB7_1 (ACHE_11425A), RIB7_2 (ACHE_31026A). Alternatively: 2,5-Diamino-6-(5-phospho-D-ribosylamino)pyrimidin-4(3H)-one + NADPH + H+ <=> 2,5-Diamino-6-(5-phospho-D-ribitylamino)pyrimidin-4(3H)-one + NADP+ (R09376, EC 1.1.1.302). Catalysed by 2,5-diamino-6-(ribosylamino)-4(3H)-pyrimidinone 5'-phosphate reductase: RIB7_1, RIB7_2.
(3) 2,5-Diamino-6-(5-phospho-D-ribitylamino)pyrimidin-4(3H)-one => 5-Amino-6-(5'-phospho-D-ribitylamino)uracil. Reaction R09377.
(4) 5-Amino-6-(5'-phospho-D-ribitylamino)uracil => 5-Amino-6-(1-D-ribitylamino)uracil. Reaction R07280.
(5) New starting compound: D-Ribulose 5-phosphate => L-3,4-Dihydroxybutan-2-one 4-phosphate. D-Ribulose 5-phosphate <=> L-3,4-Dihydroxybutan-2-one 4-phosphate + Formate (R07281, EC 4.1.99.12). Catalysed by 3,4-dihydroxy 2-butanone 4-phosphate synthase: RIB3 (ACHE_10544A).
(6) 5-Amino-6-(1-D-ribitylamino)uracil + L-3,4-Dihydroxybutan-2-one 4-phosphate => 6,7-Dimethyl-8-(D-ribityl)lumazine. 5-Amino-6-(1-D-ribitylamino)uracil + L-3,4-Dihydroxybutan-2-one 4-phosphate <=> 6,7-Dimethyl-8-(D-ribityl)lumazine + 2 H2O + Orthophosphate (R04457, EC 2.5.1.78). Catalysed by 6,7-dimethyl-8-ribityllumazine synthase: ACHE_20431S.
(7) 6,7-Dimethyl-8-(D-ribityl)lumazine => Riboflavin. 2 6,7-Dimethyl-8-(D-ribityl)lumazine <=> Riboflavin + 5-Amino-6-(1-D-ribitylamino)uracil (R00066, EC 2.5.1.9). Catalysed by riboflavin synthase: RIB5 (ACHE_11079S).
(8) Riboflavin => FMN. ATP + Riboflavin <=> ADP + FMN (R00549, EC 2.7.1.26). Catalysed by riboflavin kinase: FMN1 (ACHE_80297S).
(9) FMN => FAD. ATP + FMN <=> Diphosphate + FAD (R00161, EC 2.7.7.2). Catalysed by FAD synthetase: ACHE_60138S.

NAD biosynthesis, tryptophan => quinolinate => NAD (module M00912, partly present)
(1) L-Tryptophan => L-Formylkynurenine. L-Tryptophan + Oxygen <=> L-Formylkynurenine (R00678, EC 1.13.11.52). Catalysed by indoleamine 2,3-dioxygenase: ACHE_10703A, ACHE_20065A, ACHE_31323A, ACHE_60068A, ACHE_70219S, ACHE_70687A.
(2) L-Formylkynurenine => L-Kynurenine. Reaction R01959.
(3) L-Kynurenine => 3-Hydroxy-L-kynurenine. L-Kynurenine + Oxygen + NADPH + H+ <=> 3-Hydroxy-L-kynurenine + NADP+ + H2O (R01960, EC 1.14.13.9). Catalysed by kynurenine 3-monooxygenase: BNA4 (ACHE_11364S).
(4) 3-Hydroxy-L-kynurenine => 3-Hydroxyanthranilate. 3-Hydroxy-L-kynurenine + H2O <=> 3-Hydroxyanthranilate + L-Alanine (R02668, EC 3.7.1.3). Catalysed by kynureninase: BNA5_1 (ACHE_10704S), BNA5_3 (ACHE_40130A).
(5) 3-Hydroxyanthranilate => 2-Amino-3-carboxymuconate semialdehyde. 3-Hydroxyanthranilate + Oxygen <=> 2-Amino-3-carboxymuconate semialdehyde (R02665, EC 1.13.11.6). Catalysed by 3-hydroxyanthranilate 3,4-dioxygenase: BNA1 (ACHE_60650A).
(6) 2-Amino-3-carboxymuconate semialdehyde => Quinolinate. Quinolinate + H2O <=> 2-Amino-3-carboxymuconate semialdehyde (R04293). Non-enzymatic.
(7) Quinolinate => Nicotinate D-ribonucleotide. Nicotinate D-ribonucleotide + Diphosphate + CO2 <=> Quinolinate + 5-Phospho-alpha-D-ribose 1-diphosphate (R03348, EC 2.4.2.19). Catalysed by nicotinate-nucleotide pyrophosphorylase (carboxylating): ACHE_70521S.
(8) Nicotinate D-ribonucleotide => Deamino-NAD+. ATP + Nicotinate D-ribonucleotide <=> Diphosphate + Deamino-NAD+ (R03005, EC 2.7.7.1, 2.7.7.18). Catalysed by nicotinamide mononucleotide adenylyltransferase: ACHE_80678A.
(9) Deamino-NAD+ => NAD+. ATP + Deamino-NAD+ + L-Glutamine + H2O <=> AMP + Diphosphate + NAD+ + L-Glutamate (R00257, EC 6.3.5.1). Catalysed by NAD+ synthase (glutamine-hydrolysing): QNS1 (ACHE_50709S).

Siroheme biosynthesis, glutamyl-tRNA => siroheme (module M00846, partly present)
(1) L-Glutamyl-tRNA(Glu) => (S)-4-Amino-5-oxopentanoate. Reaction R04109.
(2) (S)-4-Amino-5-oxopentanoate => 5-Aminolevulinate. Reaction R02272.
(3) 5-Aminolevulinate => Porphobilinogen. Reaction R00036 (HEM2), as in step 2 of module M00868.
(4) Porphobilinogen => Hydroxymethylbilane. Reaction R00084 (HEM3), as in step 3 of module M00868.
(5) Hydroxymethylbilane => Uroporphyrinogen III. Reaction R03165 (ACHE_10513S), as in step 4 of module M00868.
(6) Uroporphyrinogen III => Precorrin 2. 2 S-Adenosyl-L-methionine + Uroporphyrinogen III <=> 2 S-Adenosyl-L-homocysteine + Precorrin 2 (R03194, EC 2.1.1.107). Catalysed by uroporphyrin-III C-methyltransferase: ACHE_70417S.
(7) Precorrin 2 => Sirohydrochlorin. Precorrin 2 + NAD+ <=> Sirohydrochlorin + NADH + H+ (R03947, EC 1.3.1.76). Catalysed by precorrin-2 dehydrogenase / sirohydrochlorin ferrochelatase: MET8 (ACHE_60971S).
(8) Sirohydrochlorin => Siroheme. Siroheme + 2 H+ <=> Fe2+ + Sirohydrochlorin (R02864, EC 4.99.1.4). Catalysed by precorrin-2 dehydrogenase / sirohydrochlorin ferrochelatase: MET8.

Heme biosynthesis, bacteria, glutamyl-tRNA => coproporphyrin III => heme (module M00926, partly present)
(1) L-Glutamyl-tRNA(Glu) => (S)-4-Amino-5-oxopentanoate. Reaction R04109.
(2) (S)-4-Amino-5-oxopentanoate => 5-Aminolevulinate. Reaction R02272.
(3) 5-Aminolevulinate => Porphobilinogen. Reaction R00036 (HEM2), as in step 2 of module M00868.
(4) Porphobilinogen => Hydroxymethylbilane. Reaction R00084 (HEM3), as in step 3 of module M00868.
(5) Hydroxymethylbilane => Uroporphyrinogen III. Reaction R03165 (ACHE_10513S), as in step 4 of module M00868.
(6) Uroporphyrinogen III => Coproporphyrinogen III. Reaction R03197 (HEM12), as in step 5 of module M00868.
(7) Coproporphyrinogen III => Coproporphyrin III. Coproporphyrinogen III + 3 Oxygen <=> Coproporphyrin III + 3 Hydrogen peroxide (R04178, EC 1.3.3.15). Catalysed by protoporphyrinogen/coproporphyrinogen III oxidase: HEM14.
(8) Coproporphyrin III => Fe-coproporphyrin III. Fe-coproporphyrin III + 2 H+ <=> Coproporphyrin III + Fe2+ (R11329, EC 4.99.1.9). Catalysed by protoporphyrin/coproporphyrin ferrochelatase: HEM15.
(9) Fe-coproporphyrin III => Heme. Reaction R11522.

Ubiquinone biosynthesis, eukaryotes, 4-hydroxybenzoate + polyprenyl-PP => ubiquinone (module M00128, partly present)
(1) 4-Hydroxybenzoate + all-trans-Polyprenyl diphosphate => 4-Hydroxy-3-polyprenylbenzoate. Reaction R05000.
(2) 4-Hydroxy-3-polyprenylbenzoate => 3,4-Dihydroxy-5-polyprenylbenzoate. 4-Hydroxy-3-polyprenylbenzoate + 2 Reduced [2Fe-2S] ferredoxin + Oxygen + 2 H+ <=> 3,4-Dihydroxy-5-polyprenylbenzoate + 2 Oxidized [2Fe-2S] ferredoxin + H2O (R08770, EC 1.14.15.45). Catalysed by 4-hydroxy-3-polyprenylbenzoate 5-hydroxylase / 2-methoxy-6-polyprenylphenol 4-hydroxylase: COQ6 (ACHE_10338A).
(3) 3,4-Dihydroxy-5-polyprenylbenzoate => 3-Methoxy-4-hydroxy-5-polyprenylbenzoate. 3,4-Dihydroxy-5-polyprenylbenzoate + S-Adenosyl-L-methionine <=> 3-Methoxy-4-hydroxy-5-polyprenylbenzoate + S-Adenosyl-L-homocysteine (R08771, EC 2.1.1.114). Catalysed by polyprenyldihydroxybenzoate methyltransferase / 3-demethylubiquinol 3-O-methyltransferase: COQ3 (ACHE_10760A).
(4) 3-Methoxy-4-hydroxy-5-polyprenylbenzoate => 2-Polyprenyl-6-methoxyphenol. 3-Methoxy-4-hydroxy-5-polyprenylbenzoate <=> 2-Polyprenyl-6-methoxyphenol + CO2 (R08772, EC 4.1.1.130). Catalysed by 4-hydroxy-3-methoxy-5-polyprenylbenzoate decarboxylase: COQ4 (ACHE_70443A).
